Cardiolipin Biosynthesis CL(22:5(7Z,10Z,13Z,16Z,19Z)/20:5(5Z,8Z,11Z,14Z,17Z)/20:2(11Z,14Z)/22:6(4Z,7Z,10Z,13Z,16Z,19Z)) (SMP0252562)

Organism: Homo sapiens
Category: Metabolite Pathway / Metabolic

Summary:
Cardiolipin (CL) is an important component of the inner mitochondrial membrane where it constitutes about 20% of the total lipid composition. It is essential for the optimal function of numerous enzymes that are involved in mitochondrial energy metabolism (Wikipedia). Cardiolipin biosynthesis occurs mainly in the mitochondria, but there also exists an alternative synthesis route for CDP-diacylglycerol that takes place in the endoplasmic reticulum. This second route may supplement this pathway. All membrane-localized enzymes are coloured dark green in the image. First, dihydroxyacetone phosphate (or glycerone phosphate) from glycolysis is used by the cytosolic enzyme glycerol-3-phosphate dehydrogenase [NAD(+)] to synthesize sn-glycerol 3-phosphate. Second, the mitochondrial outer membrane enzyme glycerol-3-phosphate acyltransferase esterifies an acyl-group to the sn-1 position of sn-glycerol 3-phosphate to form 1-acyl-sn-glycerol 3-phosphate (lysophosphatidic acid or LPA). Third, the enzyme 1-acyl-sn-glycerol-3-phosphate acyltransferase converts LPA into phosphatidic acid (PA or 1,2-diacyl-sn-glycerol 3-phosphate) by esterifying an acyl-group to the sn-2 position of the glycerol backbone. PA is then transferred to the inner mitochondrial membrane to continue cardiolipin synthesis. Fourth, magnesium-dependent phosphatidate cytidylyltransferase catalyzes the conversion of PA into CDP-diacylglycerol. Fifth, CDP-diacylglycerol--glycerol-3-phosphate 3-phosphatidyltransferase synthesizes phosphatidylglycerophosphate (PGP). Sixth, phosphatidylglycerophosphatase and protein-tyrosine phosphatase dephosphorylates PGP to form phosphatidylglycerol (PG). Last, cardiolipin synthase catalyzes the synthesis of cardiolipin by transferring a phosphatidyl group from a second CDP-diacylglycerol to PG. It requires a divalent metal cation cofactor.

Reactions among these elements:
1. Dihydroxyacetone phosphate + NADH => Glycerol 3-phosphate + NAD; catalyst: Glycerol-3-phosphate dehydrogenase [NAD(+)], cytoplasmic (GPD1)
2. Clupanodonoyl-CoA + Glycerol 3-phosphate => Coenzyme A + LysoPA(22:5(7Z,10Z,13Z,16Z,19Z)/0:0); catalyst: Glycerol-3-phosphate acyltransferase (GPAM)

Proteins:
Glycerol-3-phosphate dehydrogenase [NAD(+)], cytoplasmic (GPD1, P21695); 1-Acyl-sn-glycerol-3-phosphate acyltransferase epsilon (AGPAT5, Q9NUQ2); Phosphatidate cytidylyltransferase 2 (CDS2, O95674); CDP-diacylglycerol--glycerol-3-phosphate 3-phosphatidyltransferase, mitochondrial (PGS1, Q32NB8); Phosphatidylglycerophosphatase and protein-tyrosine phosphatase 1 (PTPMT1, Q8WUK0); Cardiolipin synthase (CRLS1, Q9UJA2); Glycerol-3-phosphate acyltransferase

Genes in the diagram:
GPAM

Metabolites:
Clupanodonoyl-CoA; Coenzyme A; Cytidine monophosphate; Cytidine triphosphate; Dihydroxyacetone phosphate; Eicosapentaenoyl-CoA; Glycerol 3-phosphate; Hydrogen Ion; LysoPA(22:5(7Z,10Z,13Z,16Z,19Z)/0:0); NAD; NADH; PA(22:5(7Z,10Z,13Z,16Z,19Z)/20:5(5Z,8Z,11Z,14Z,17Z)); PG(16:0/16:0); Phosphate; Pyrophosphate; Water

References:
PMID 16678169, PMID 21173190, PMID 22409430, PMID 16460752, PMID 24549054, PMID 7772607, PMID 14702039, PMID 17974005